Organism: Bacteroides clarus YIT 12056
Category: Metabolite Pathway / Metabolic
Propagated by homology from SMP0001758

## Description
Phospholipids are membrane components in E. coli. The major phospholipids of E. coli are phosphatidylethanolamine, phosphatidylglycerol, and cardiolipin. All phospholipids contain sn-glycerol-3-phosphate esterified with fatty acids at the sn-1 and sn-2 positions. The reaction starts from a glycerone phosphate (dihydroxyacetone phosphate) produced in glycolysis. The glycerone phosphate is transformed into an sn-glycerol 3-phosphate (glycerol 3 phosphate) by NADPH-driven glycerol-3-phosphate dehydrogenase. sn-Glycerol 3-phosphate is transformed to a 1-acyl-sn-glycerol 3-phosphate (lysophosphatidic acid). This can be achieved by an sn-glycerol-3-phosphate acyltransferase that interacts either with a long-chain acyl-CoA or with an acyl-[acp]. The 1-acyl-sn-glycerol 3-phosphate is transformed into a 1,2-diacyl-sn-glycerol 3-phosphate (phosphatidic acid) through a 1-acylglycerol-3-phosphate O-acyltransferase. This compound is then converted into a CPD-diacylglycerol through a CTP phosphatidate cytididyltransferase. CPD-diacylglycerol can be transformed either into an L-1-phosphatidylserine or an L-1-phosphatidylglycerol-phosphate through a phosphatidylserine synthase or a phosphatidylglycerophosphate synthase, respectively. The L-1-phosphatidylserine transforms into L-1-phosphatidylethanolamine through a phosphatidylserine decarboxylase. On the other hand, L-1-phosphatidylglycerol-phosphate gets transformed into an L-1-phosphatidyl-glycerol through a phosphatidylglycerophosphatase. These 2 products combine to produce a cardiolipin and an ethanolamine. The L-1 phosphatidyl-glycerol can also interact with cardiolipin synthase resulting in a glycerol and a cardiolipin.

Pathway: Phospholipid Biosynthesis CL(10:0/10:0/10:0/10:0) (SMP0549322)